One subsystem of Lactobacillus parabuchneri strain FAM21823 (Tjmoutinho/Lactobacillus), a genome-scale metabolic model of Lentilactobacillus parabuchneri: 13 reactions and 18 genes.
The model file names no subsystems; reactions are grouped by the subsystem or pathway that their identifiers have in BiGG, VMH, KEGG or MetaCyc, so a group may be only a fragment of its pathway.

1. Succinate-semialdehyde:NADP+ oxidoreductase, EC 1.2.1.16, 1.2.1.79
   H2O + NADP + 4-Oxobutanoate -> NADPH + Succinate + 2 H+  (cytosol)
   Genes: 152331_._17_._peg_._631

2. N-Acetyl-L-aspartate amidohydrolase, EC 3.5.1.15
   H2O + N-Acetyl-L-aspartate <-> Acetate + L-Aspartate  (cytosol)
   Genes: 152331_._17_._peg_._2077

3. L-aspartate:L-glutamine amido-ligase (AMP-forming), EC 6.3.5.4
   H2O + ATP + L-Aspartate + L-Glutamine -> PPi + AMP + L-Glutamate + 2 H+ + L-Asparagine  (cytosol)
   Genes: 152331_._17_._peg_._2184

4. L-Glutamate:ammonia ligase (ADP-forming), EC 6.3.1.2
   ATP + NH3 + L-Glutamate -> ADP + Phosphate + L-Glutamine + H+  (cytosol)
   Genes: 152331_._17_._peg_._2258

5. L-Glutamate:NADP+ oxidoreductase (transaminating), EC 1.4.1.13
   NADP + 2 L-Glutamate <-> NADPH + 2-Oxoglutarate + L-Glutamine + H+  (cytosol)
   Genes: 152331_._17_._peg_._852 and 152331_._17_._peg_._853

6. L-Glutamate:NADP+ oxidoreductase (deaminating), EC 1.4.1.3, 1.4.1.4
   H2O + NADP + L-Glutamate <-> NADPH + NH3 + 2-Oxoglutarate + H+  (cytosol)
   Genes: 152331_._17_._peg_._821 or 152331_._17_._peg_._822

7. L-Aspartate:2-oxoglutarate aminotransferase, EC 2.6.1.1
   2-Oxoglutarate + L-Aspartate <-> L-Glutamate + Oxaloacetate  (cytosol)
   Genes: 152331_._17_._peg_._1434 or 152331_._17_._peg_._2352 or 152331_._17_._peg_._335 or 152331_._17_._peg_._660 or 152331_._17_._peg_._826

8. L-Asparagine amidohydrolase, EC 3.5.1.1, 3.5.1.38
   H2O + L-Asparagine -> NH3 + L-Aspartate  (cytosol)
   Genes: 152331_._17_._peg_._1449

9. L-Citrulline:L-aspartate ligase (AMP-forming), EC 6.3.4.5
   ATP + L-Aspartate + Citrulline <-> PPi + AMP + 2 H+ + L-Argininosuccinate  (cytosol)
   Genes: 152331_._17_._peg_._203

10. 2-(Nomega-L-arginino)succinate arginine-lyase (fumarate-forming), EC 4.3.2.1
   L-Argininosuccinate <-> L-Arginine + Fumarate  (cytosol)
   Genes: 152331_._17_._peg_._202

11. L-Aspartate ammonia-lyase, EC 3.5.1.38, 4.3.1.1
   L-Aspartate <-> NH3 + Fumarate  (cytosol)
   Genes: 152331_._17_._peg_._155

12. Succinate-semialdehyde:NAD+ oxidoreductase, EC 1.2.1.16, 1.2.1.24
   H2O + NAD + 4-Oxobutanoate -> NADH + Succinate + 2 H+  (cytosol)
   Genes: 152331_._17_._peg_._631

13. Carbon-dioxide:ammonia ligase (ADP-forming,carbamate-phosphorylating), EC 6.3.4.16, 6.3.4.16-
   H2O + 2 ATP + CO2 + NH3 <-> 2 ADP + Phosphate + 3 H+ + Carbamoylphosphate  (cytosol)
   Genes: 152331_._17_._peg_._1842

Subsystem: Alanine, aspartate and glutamate metabolism